AGORA2 Mycobacterium abscessus 4S 0726 RA: Unassigned
Organism: Mycobacterium abscessus 4S 0726 RA
5 reactions and 3 genes.
Reactions are grouped by the subsystem they have in other AGORA2 strains.

1. Propanoate:CoA ligase (AMP-forming) irreversible (r0318i)
   ATP + H+ + Propionate => Propinol adenylate + Diphosphate  (cytoplasm)
   Genes: HJ85_RS21580

2. Propinol Adenylate:Coa Ligase (AMP-Forming) Ec:6.2.1.17 Ec:6.2.1.1 (r0220)
   Propinol adenylate + CoA <=> AMP + H+ + Propanoyl-CoA  (cytoplasm)
   Genes: HJ85_RS21580

3. ATP:(R)-Glycerate 3-Phosphotransferase Ec:2.7.1.31 (r0339)
   ATP + D-glycerate => 3-Phospho-D-glycerate + ADP + H+  (cytoplasm)
   Genes: HJ85_RS14890

4. Isocitrate:NADP+ Oxidoreductase (Decarboxylating) Ec:1.1.1.42 (r0422)
   Isocitrate + NADP+ <=> oxalatosuccinate(3-) + H+ + NADPH  (cytoplasm)
   Genes: HJ85_RS06605

5. Oxalosuccinate:NADP+ Oxidoreductase (Decarboxylating) Ec:1.1.1.42 (r0082)
   oxalatosuccinate(3-) + H+ => 2-Oxoglutarate + CO2  (cytoplasm)
   Genes: HJ85_RS06605

Genes: HJ85_RS06605, HJ85_RS21580, HJ85_RS14890